Aminosugar metabolism in Escherichia coli KTE143
Subsystem of AGORA2 Escherichia coli KTE143, a genome-scale metabolic model of Escherichia coli KTE143, version 2.01. It holds 19 reactions and 35 genes.

- UDP-glucosamine ⇌ UDP-galactosamine in the cytosol. UDPglucosamine 4-epimerase, encoded by A1YW_RS18845 or WP_001265443.1.
- ATP + D-Glucosamine → ADP + D-Glucosamine 6-phosphate + H+ in the cytosol. Hexokinase (D-Glucosamine:ATP) (EC 2.7.1.1, 2.7.1.8), encoded by WP_001208157.1 or A1YW_RS11295.
- D-Glucosamine 6-phosphate + H2O → D-Fructose 6-phosphate + Ammonium in the cytosol. Glucosamine-6-Phosphate Deaminase (EC 3.5.99.6), encoded by WP_001237072.1 or A1YW_RS19210.
- D-Fructose 6-phosphate + L-glutamine → D-Glucosamine 6-phosphate + L-glutamate in the cytosol. Glutamine-Fructose-6-Phosphate Transaminase (EC 2.6.1.16), encoded by 1182723.3.4380.peg.
- N-acetyl-D-glucosamine 6-phosphate(2-) ⇌ N-Acetyl-D-glucosamine 1-phosphate in the cytosol. Phosphoacetylglucosamine Mutase (EC 5.4.2.3), encoded by WP_000816471.1 or WP_000090622.1 or A1YW_RS22645.
- N-Acetyl-D-glucosamine 1-phosphate + H+ + UTP → Diphosphate + UDP-N-acetyl-alpha-D-glucosamine(2-) in the cytosol. UDP-N-Acetylglucosamine Diphosphorylase (EC 2.7.7.23), encoded by 1182723.3.4381_5_4.peg.
- UDP-N-acetyl-alpha-D-glucosamine(2-) ⇌ UDP-N-acetyl-D-mannosamine in the cytosol. UDP-N-acetylglucosamine 2-epimerase (EC 5.1.3.14), encoded by A1YW_RS02790 or A1YW_RS12035 or A1YW_RS07050 or WP_000866674.1 or WP_032142862.1 or WP_000735124.1.
- H2O + 2 NAD+ + UDP-N-acetyl-D-mannosamine → 3 H+ + 2 NADH + UDP-N-acetyl-D-mannosaminouronate in the cytosol. UDP-N-acetyl-D-mannosamine oxidoreductase (EC 1.1.1.336), encoded by A1YW_RS02785 or WP_000006610.1.
- H2O + UDP-N-acetyl-alpha-D-glucosamine(2-) ⇌ N-acetyl-D-mannosamine + H+ + UDP in the cytosol. UDP-N-acetyl-D-glucosamine 2-epimerase (Hydrolysis) (EC 3.2.1.183, 5.1.3.14, 5.1.3.7), encoded by WP_000866674.1 or WP_032142862.1 or WP_000735124.1 or A1YW_RS02790 or A1YW_RS12035 or A1YW_RS07050.
- N-acetyl-D-mannosamine + H2O + Phosphoenolpyruvate → N-acetylneuraminate + phosphate in the cytosol. N-acetylneuraminate synthase (EC 2.5.1.56, 4.1.3.19), encoded by A1YW_RS07040 or WP_000066002.1.
- N-acetylneuraminate → N-acetyl-D-mannosamine + Pyruvate in the cytosol. N-Acetylneuraminate lyase (EC 4.1.3.3), encoded by (A1YW_RS05765 or WP_000224706.1) or (A1YW_RS05765 or WP_000224706.1).
- N-acetyl-D-mannosamine + ATP → N-acetyl-D-mannosamine 6-phosphate(2-) + ADP + H+ in the cytosol. N-Acetyl-D-Mannosamine Kinase (EC 2.7.1.60), encoded by WP_000208999.1 or A1YW_RS05780.
- N-acetyl-D-mannosamine 6-phosphate(2-) ⇌ N-acetyl-D-glucosamine 6-phosphate(2-) in the cytosol. N-acetylmannosamine 6-phosphate epimerase (EC 5.1.3.9), encoded by A1YW_RS05775.
- N-acetyl-D-glucosamine 6-phosphate(2-) + H2O → Acetate + D-Glucosamine 6-phosphate in the cytosol. N-Acetylglucosamine-6-Phosphate Deacetylase (EC 3.5.1.25), encoded by WP_001361208.1 or WP_000271154.1 or A1YW_RS19215.
- N-acetyl-D-mannosamine + phosphate ⇌ N-acetyl-D-mannosamine 6-phosphate(2-) + H2O in the cytosol. N-Acetyl-D-mannosamine 6-phosphate hydrolase, encoded by WP_001298457.1.
- N-acetylneuraminate + CTP → CMP-N-acetyl-beta-neuraminate(2-) + Diphosphate in the cytosol. CMP Sialic Acid Synthase (EC 2.7.7.43), encoded by A1YW_RS07045.
- UDP-N-acetyl-alpha-D-glucosamine(2-) ⇌ UDP-N-acetyl-D-galactosamine(2-) in the cytosol. UDP-N-Acetylglucosamine 4-Epimerase (EC 5.1.3.7), encoded by A1YW_RS18845 or (WP_001265443.1 or A1YW_RS18845).
- (R)-3-Hydroxytetradecanoyl-[acyl-carrier protein] + UDP-N-acetyl-alpha-D-glucosamine(2-) ⇌ acyl carrier protein + UDP-3-O-(3-hydroxytetradecanoyl)-N-acetylglucosamine in the cytosol. UDP-N-acetylglucosamine acyltransferase (EC 2.3.1.129), encoded by WP_000565966.1 or A1YW_RS21635.
- Phosphoenolpyruvate + UDP-N-acetyl-alpha-D-glucosamine(2-) ⇌ phosphate + UDP-N-acetyl-3-O-(1-carboxyvinyl)-D-glucosamine in the cytosol. UDP-N-acetylglucosamine 1-carboxyvinyltransferase (EC 2.5.1.7), encoded by WP_000357259.1 or A1YW_RS05910.